One subsystem of Lactobacillus pentosus DSM 20314 (Tjmoutinho/Lactobacillus), a genome-scale metabolic model of Lactiplantibacillus pentosus DSM 20314: 7 reactions and 10 genes.
The model file names no subsystems; reactions are grouped by the subsystem or pathway that their identifiers have in BiGG, VMH, KEGG or MetaCyc, so a group may be only a fragment of its pathway.

reaction | equation | compartment | EC | gene rule | PMID
(R)-Glycerate:NAD+ oxidoreductase | NAD + Glycerate ⇌ NADH + H+ + Tartronate semialdehyde | cytosol | 1.1.1.60 | 1423791_._3_._peg_._3549 or 1423791_._3_._peg_._3549 | -
(R)-Glycerate:NADP+ oxidoreductase | NADP + Glycerate ⇌ NADPH + H+ + Tartronate semialdehyde | cytosol | 1.1.1.60 | 1423791_._3_._peg_._3549 or 1423791_._3_._peg_._3549 | -
(R,R)-tartrate hydro-lyase (oxaloacetate-forming) | Tartrate → H2O + Oxaloacetate | cytosol | 4.2.1.32 | 1423791_._3_._peg_._121 or 1423791_._3_._peg_._120 | -
Glycolate:NADP+ oxidoreductase | NADP + Glycolate ⇌ NADPH + Glyoxalate + H+ | cytosol | 1.1.1.26, 1.1.1.79 | 1423791_._3_._peg_._2788 and 1423791_._3_._peg_._2788 | -
Glycolate:NAD+ oxidoreductase | NAD + Glycolate ⇌ NADH + Glyoxalate + H+ | cytosol | 1.1.1.26, 1.1.1.29, 1.1.99.14 | (1423791_._3_._peg_._2788 and 1423791_._3_._peg_._2788) or 1423791_._3_._peg_._2788 | -
glycine synthase | NAD + Glycine + Tetrahydrofolate ⇌ NADH + CO2 + NH3 + 5-10-Methylenetetrahydrofolate | cytosol | 1.4.4.2, 1.8.1.4, 2.1.2.10 | 1423791_._3_._peg_._2592 | -
hydroxypyruvate carboxy-lyase (glycolaldehyde-forming) | H+ + Hydroxypyruvate ⇌ CO2 + Glycolaldehyde | cytosol | 4.1.1.40 | 1423791_._3_._peg_._1013 or 1423791_._3_._peg_._3253 or 1423791_._3_._peg_._3271 or 1423791_._3_._peg_._3277 or 1423791_._3_._peg_._3558 | -

Genes: 1423791_._3_._peg_._3549, 1423791_._3_._peg_._121, 1423791_._3_._peg_._120, 1423791_._3_._peg_._2788, 1423791_._3_._peg_._2592, 1423791_._3_._peg_._1013, 1423791_._3_._peg_._3253, 1423791_._3_._peg_._3271, 1423791_._3_._peg_._3277, 1423791_._3_._peg_._3558

Subsystem: Glyoxylate and dicarboxylate metabolism